A KEGG organism pathway
Organism: Escherichia coli O157:H7 EDL933 (EHEC) (Prokaryotes > Bacteria > Enterobacteria > Escherichia)
Derived from the reference map by orthology, which does not show that the pathway is active here.

## Reactions
  Succinate + Quinone => Fumarate + Hydroquinone. Quinone + Succinate <=> Hydroquinone + Fumarate (R02164, EC 1.3.5.1). Catalysed by succinate dehydrogenase flavoprotein subunit: sdhA (Z0877); succinate dehydrogenase iron-sulfur subunit: sdhB (Z0878); succinate dehydrogenase cytochrome b subunit: sdhC (Z0875); succinate dehydrogenase membrane anchor subunit: sdhD (Z0876); succinate dehydrogenase flavoprotein subunit: frdA (Z5762); succinate dehydrogenase iron-sulfur subunit: frdB (Z5760); succinate dehydrogenase subunit C: frdC (Z5759); succinate dehydrogenase subunit D: frdD (Z5758).
  Ubiquinone + NADH + H+ => Ubiquinol + NAD+. Ubiquinone + NADH + H+ + 4 H+ <=> Ubiquinol + NAD+ + 4 H+ (R11945, EC 7.1.1.2). Catalysed by NADH-quinone oxidoreductase subunit A: nuoA (Z3547); NADH-quinone oxidoreductase subunit B: nuoB (Z3546); NADH-quinone oxidoreductase subunit E: nuoE (Z3544); NADH-quinone oxidoreductase subunit F: nuoF (Z3543); NADH-quinone oxidoreductase subunit G: nuoG (Z3542); NADH-quinone oxidoreductase subunit H: nuoH (Z3541); NADH-quinone oxidoreductase subunit I: nuoI (Z3540); NADH-quinone oxidoreductase subunit J: nuoJ (Z3539); NADH-quinone oxidoreductase subunit K: nuoK (Z3538); NADH-quinone oxidoreductase subunit L: nuoL (Z3537); NADH-quinone oxidoreductase subunit M: nuoM (Z3536); NADH-quinone oxidoreductase subunit N: nuoN (Z3534); NADH-quinone oxidoreductase subunit C/D: nuoC (Z3545).

## Other genes on the map
  ndh (Z1748): respiratory NADH dehydrogenase [K03885; EC 1.6.5.9]
  cyoE (Z0531): protoheme IX farnesyltransferase (haeme O biosynthesis) [K02257; EC 2.5.1.141]
  cyoD (Z0532): cytochrome o ubiquinol oxidase subunit IV [K02300]
  cyoC (Z0533): cytochrome o ubiquinol oxidase subunit III [K02299]
  cyoB (Z0534): cytochrome o ubiquinol oxidase subunit I [K02298; EC 7.1.1.3]
  cyoA (Z0535): cytochrome o ubiquinol oxidase subunit II [K02297; EC 7.1.1.3]
  cydA (Z0900): cytochrome d terminal oxidase, polypeptide subunit I [K00425; EC 7.1.1.7]
  appC (Z1395): probable third cytochrome oxidase, subunit I [K00425; EC 7.1.1.7]
  cydB (Z0901): cytochrome d terminal oxidase polypeptide subunit II [K00426; EC 7.1.1.7]
  appB (Z1396): probable third cytochrome oxidase, subunit II [K00426; EC 7.1.1.7]
  atpA (Z5232): membrane-bound ATP synthase, F1 sector, alpha-subunit [K02111; EC 7.1.2.2, 7.2.2.1]
  atpD (Z5230): membrane-bound ATP synthase, F1 sector, beta-subunit [K02112; EC 7.1.2.2, 7.2.2.1]
  atpG (Z5231): membrane-bound ATP synthase, F1 sector, gamma-subunit [K02115]
  atpH (Z5233): membrane-bound ATP synthase, F1 sector, delta-subunit [K02113]
  atpC (Z5229): membrane-bound ATP synthase, F1 sector, epsilon-subunit [K02114]
  atpB (Z5236): membrane-bound ATP synthase, F0 sector, subunit a [K02108]
  atpF (Z5234): membrane-bound ATP synthase, F0 sector, subunit b [K02109]
  atpE (Z5235): membrane-bound ATP synthase, F0 sector, subunit c [K02110]
  ppa (Z5837): inorganic pyrophosphatase [K01507; EC 3.6.1.1]
  ppk (Z3764): polyphosphate kinase [K00937; EC 2.7.4.1]

This pathway is Oxidative phosphorylation - Escherichia coli O157:H7 EDL933 (EHEC).
KEGG pathway ece00190
Class: Metabolism > Energy metabolism

## Modules complete in this genome
  Fumarate reductase, prokaryotes (M00150)
  NADH:quinone oxidoreductase, prokaryotes (M00144)
  Succinate dehydrogenase, prokaryotes (M00149)
  Cytochrome o ubiquinol oxidase (M00417)
  F-type ATPase, prokaryotes and chloroplasts (M00157)
